One subsystem of CLasA4_BM7 (cristalzucsd/Liberibacter), a genome-scale metabolic model of an organism or community that the file does not name: 26 reactions and 25 genes.

reaction | equation | compartment | EC | gene rule | PMID
Carbamoyl-phosphate synthase (glutamine-hydrolysing) | 2 ATP + H2O + Bicarbonate + L-Glutamine -> 2 H+ + 2 ADP + Phosphate + L-Glutamate + Carbamoyl phosphate | cytosol | 6.3.5.5 | (VBICanLib130745_0332) or (VBICanLib130745_0352) | -
Aspartate carbamoyltransferase | L-Aspartate + Carbamoyl phosphate -> H+ + Phosphate + N-Carbamoyl-L-aspartate | cytosol | 2.1.3.2 | VBICanLib130745_0197 | -
Dihydroorotase | H2O + (S)-Dihydroorotate <-> H+ + N-Carbamoyl-L-aspartate | cytosol | 3.5.2.3 | VBICanLib130745_0962 | -
Cytidylate kinase (CMP) | ATP + CMP <-> ADP + CDP | cytosol | 2.7.4.14, 2.7.4.25 | VBICanLib130745_0374 | -
Nucleoside-diphosphate kinase (ATP:CDP) | ATP + CDP <-> ADP + CTP | cytosol | 2.7.4.6 | VBICanLib130745_0299 | -
Ribonucleoside-diphosphate reductase (CDP) | Reduced thioredoxin + CDP -> H2O + Oxidized thioredoxin + DCDP | cytosol | 1.17.4.1 | ((VBICanLib130745_0749) and (VBICanLib130745_0016)) or (VBICanLib130745_0074) or (VBICanLib130745_0075) or (VBICanLib130745_0775) or (VBICanLib130745_0906) or (VBICanLib130745_0956) | -
Cytidylate kinase (dCMP) | ATP + DCMP <-> ADP + DCDP | cytosol | 2.7.4.13, 2.7.4.14, 2.7.4.25 | VBICanLib130745_0374 | -
Nucleoside-diphosphate kinase (ATP:dCDP) | ATP + DCDP <-> ADP + DCTP | cytosol | 2.7.4.6 | VBICanLib130745_0299 | -
Thioredoxin reductase (NADPH) | NADPH + H+ + Oxidized thioredoxin -> NADP+ + Reduced thioredoxin | cytosol | 1.6.4.5, 1.8.1.9 | (VBICanLib130745_0178) and (VBICanLib130745_0418) | -
Ribonucleoside-diphosphate reductase (UDP) | Reduced thioredoxin + UDP -> H2O + Oxidized thioredoxin + DUDP | cytosol | 1.17.4.1 | ((VBICanLib130745_0749) and (VBICanLib130745_0016)) or (VBICanLib130745_0074) or (VBICanLib130745_0075) or (VBICanLib130745_0775) or (VBICanLib130745_0906) or (VBICanLib130745_0956) | -
Nucleoside-diphosphate kinase (ATP:dUDP) | ATP + DUDP <-> ADP + DUTP | cytosol | 2.7.4.6 | VBICanLib130745_0299 | -
DUTP diphosphatase | H2O + DUTP -> H+ + Diphosphate + DUMP | cytosol | 3.6.1.-, 3.6.1.23, 3.6.1.9 | VBICanLib130745_0975 | -
Thymidylate synthase | DUMP + 5,10-Methylenetetrahydrofolate -> 7,8-Dihydrofolate + DTMP | cytosol | 2.1.1.45 | ((VBICanLib130745_0253) | -
DTMP kinase | ATP + DTMP <-> ADP + DTDP | cytosol | 2.7.4.12, 2.7.4.13, 2.7.4.9 | VBICanLib130745_0110 | -
Nucleoside-diphosphate kinase (ATP:dTDP) | ATP + DTDP <-> ADP + DTTP | cytosol | 2.7.4.6 | VBICanLib130745_0299 | -
5'-nucleotidase (dTMP) | H2O + DTMP -> Phosphate + Thymidine | cytosol | 3.1.3.35, 3.1.3.5, 3.1.3.89 | VBICanLib130745_0563 | -
Dihydoorotic acid dehydrogenase  irreversible | O2 + (S)-Dihydroorotate <-> Hydrogen peroxide + Orotate | cytosol | 1.3.99.11 | VBICanLib130745_0347 | -
Orotate phosphoribosyltransferase | Diphosphate + Orotidine 5'-phosphate <-> 5-Phospho-alpha-D-ribose 1-diphosphate + Orotate | cytosol | 2.4.2.10 | VBICanLib130745_0961 | -
Nucleoside-diphosphate kinase (ATP:UDP) | ATP + UDP <-> ADP + UTP | cytosol | 2.7.4.6 | VBICanLib130745_0299 | -
CTP synthase (glutamine) | ATP + H2O + L-Glutamine + UTP -> 2 H+ + ADP + Phosphate + L-Glutamate + CTP | cytosol | 6.3.4.2 | VBICanLib130745_0243 and VBICanLib130745_0244 | -
5'-nucleotidase (dCMP) | H2O + DCMP -> Phosphate + Deoxycytidine | cytosol | 3.1.3.5, 3.1.3.89 | VBICanLib130745_0563 | -
5'-nucleotidase (CMP) | H2O + CMP -> Phosphate + Cytidine | cytosol | 3.1.3.5, 3.1.3.91 | VBICanLib130745_0563 | -
Orotidine-5'-phosphate decarboxylase | H+ + Orotidine 5'-phosphate -> CO2 + UMP | cytosol | 4.1.1.23 | VBICanLib130745_0368 | -
5'-nucleotidase (UMP) | H2O + UMP -> Phosphate + Uridine | cytosol | 3.1.3.5 | VBICanLib130745_0563 | -
Pyrimidine-nucleoside phosphorylase (uracil) | Phosphate + Uridine <-> Uracil + Alpha-D-Ribose 1-phosphate | cytosol | 2.4.2.2, 2.4.2.3 | - | -
UMP kinase | ATP + UMP <-> ADP + UDP | cytosol | 2.7.4.14, 2.7.4.22, 2.7.4.4 | (VBICanLib130745_0374) or (VBICanLib130745_0464) | -

Genes: VBICanLib130745_0197, VBICanLib130745_0332, VBICanLib130745_0352, VBICanLib130745_0243, VBICanLib130745_0244, VBICanLib130745_0374, VBICanLib130745_0347, VBICanLib130745_0962, VBICanLib130745_0110, VBICanLib130745_0975, VBICanLib130745_0299, VBICanLib130745_0563, VBICanLib130745_0368, VBICanLib130745_0961, VBICanLib130745_0749, VBICanLib130745_0016, VBICanLib130745_0074, VBICanLib130745_0075, VBICanLib130745_0775, VBICanLib130745_0906, VBICanLib130745_0956, VBICanLib130745_0253, VBICanLib130745_0178, VBICanLib130745_0418, VBICanLib130745_0464

Subsystem: Pyrimidine Metabolism